Glutathione metabolism in Lacticaseibacillus rhamnosus
Subsystem of Lactobacillus rhamnosus strain 870_LRHA (Tjmoutinho/Lactobacillus), a genome-scale metabolic model of Lacticaseibacillus rhamnosus. It holds 5 reactions and 6 genes.
The model file names no subsystems; reactions are grouped by the subsystem or pathway that their identifiers have in BiGG, VMH, KEGG or MetaCyc, so a group may be only a fragment of its pathway.

1. L-cysteinylglycine dipeptidase, EC 3.4.11.1, 3.4.11.2, 3.4.11.23
   H2O + Cys-Gly <-> Glycine + L-Cysteine  (cytosol)
   Genes: 47715__SBML_DOTlSBML_DOT__peg_._2385 or (47715__SBML_DOTlSBML_DOT__peg_._185 or 47715__SBML_DOTlSBML_DOT__peg_._779)

2. L-Glutamate:L-cysteine gamma-ligase (ADP-forming), EC 6.3.2.2
   ATP + L-Glutamate + L-Cysteine -> ADP + Phosphate + H+ + gamma-Glutamylcysteine  (cytosol)
   Genes: 47715__SBML_DOTlSBML_DOT__peg_._2989

3. glutathione gamma-glutamylaminopeptidase, EC 2.3.2.2, 3.4.19.13
   L-Glutamate + Cys-Gly -> H2O + GSH  (cytosol)

4. Glutathione:hydrogen-peroxide oxidoreductase, EC 1.11.1.9
   H2O2 + 2 GSH -> 2 H2O + Oxidized glutathione  (cytosol)
   Genes: 47715__SBML_DOTlSBML_DOT__peg_._1598 or 47715__SBML_DOTlSBML_DOT__peg_._1598

5. Thiosulfate:thiol sulfurtransferase, EC 2.8.1.3
   2 GSH + H2S2O3 <-> H+ + Sulfite + Oxidized glutathione + H2S  (cytosol)
   Genes: 47715__SBML_DOTlSBML_DOT__peg_._2958